One subsystem of AGORA2 Escherichia coli 174750, a genome-scale metabolic model of Escherichia coli 174750, version 2.01: 1166 reactions (part 3 of 5).

458. Glucuronate transport in via proton symport Etravarine Dihydroxylated Glucuronide, periplasmatic
   Etravarine Dihydroxylated Glucuronide [periplasm] + H+ [periplasm] => Etravarine Dihydroxylated Glucuronide [cytosol] + H+ [cytosol]

459. beta-glucuronidase reaction product export Etravarine Dihydroxylated (M4  M5  M6), periplasmatic
   Etravarine Dihydroxylated (M4, M5, M6) [cytosol] => Etravarine Dihydroxylated (M4, M5, M6) [periplasm]

460. Etravarine Dihydroxylated (M4, M5, M6) diffusion extracellular to periplasm
   Etravarine Dihydroxylated (M4, M5, M6) [extracellular space] <=> Etravarine Dihydroxylated (M4, M5, M6) [periplasm]

461. Dihydroxyvoriconazole Glucuronide diffusion extracellular to periplasm
   Dihydroxyvoriconazole Glucuronide [extracellular space] <=> Dihydroxyvoriconazole Glucuronide [periplasm]

462. Glucuronate transport in via proton symport Dihydroxyvoriconazole Glucuronide, periplasmatic
   Dihydroxyvoriconazole Glucuronide [periplasm] + H+ [periplasm] => Dihydroxyvoriconazole Glucuronide [cytosol] + H+ [cytosol]

463. beta-glucuronidase reaction product export Dihydroxyvoriconazole, periplasmatic
   Dihydroxyvoriconazole [cytosol] => Dihydroxyvoriconazole [periplasm]

464. Dihydroxyvoriconazole diffusion extracellular to periplasm
   Dihydroxyvoriconazole [extracellular space] <=> Dihydroxyvoriconazole [periplasm]

465. 2-deoxy-D-ribose diffusion extracellular to periplasm
   2-deoxy-D-ribose [extracellular space] <=> 2-deoxy-D-ribose [periplasm]

466. Deoxyribose transport via ABC system, periplasmatic
   ATP [cytosol] + 2-deoxy-D-ribose [periplasm] + H2O [cytosol] => ADP [cytosol] + 2-deoxy-D-ribose [cytosol] + H+ [cytosol] + phosphate [cytosol]

467. Deoxyuridine diffusion extracellular to periplasm
   Deoxyuridine [extracellular space] <=> Deoxyuridine [periplasm]

468. deoxyuridine transport in via proton symport, periplasmatic
   Deoxyuridine [periplasm] + H+ [periplasm] => Deoxyuridine [cytosol] + H+ [cytosol]

469. Dextrorphan O-Glucuronide diffusion extracellular to periplasm
   Dextrorphan O-Glucuronide [extracellular space] <=> Dextrorphan O-Glucuronide [periplasm]

470. Glucuronate transport in via proton symport Dextrorphan O-Glucuronide, periplasmatic
   Dextrorphan O-Glucuronide [periplasm] + H+ [periplasm] => Dextrorphan O-Glucuronide [cytosol] + H+ [cytosol]

471. beta-glucuronidase reaction product export Dextrorphan, periplasmatic
   Dextrorphan [cytosol] => Dextrorphan [periplasm]

472. Dextrorphan diffusion extracellular to periplasm
   Dextrorphan [extracellular space] <=> Dextrorphan [periplasm]

473. Efavirenz Glucuronide diffusion extracellular to periplasm
   Efavirenz Glucuronide [extracellular space] <=> Efavirenz Glucuronide [periplasm]

474. Glucuronate transport in via proton symport Efavirenz Glucuronide, periplasmatic
   Efavirenz Glucuronide [periplasm] + H+ [periplasm] => Efavirenz Glucuronide [cytosol] + H+ [cytosol]

475. beta-glucuronidase reaction product export Efavirenz, periplasmatic
   Efavirenz [cytosol] => Efavirenz [periplasm]

476. Efavirenz diffusion extracellular to periplasm
   Efavirenz [extracellular space] <=> Efavirenz [periplasm]

477. Eltrombopag Glucuronide (M2) diffusion extracellular to periplasm
   Eltrombopag Glucuronide (M2) [extracellular space] <=> Eltrombopag Glucuronide (M2) [periplasm]

478. Glucuronate transport in via proton symport Eltrombopag Glucuronide (M2), periplasmatic
   Eltrombopag Glucuronide (M2) [periplasm] + H+ [periplasm] => Eltrombopag Glucuronide (M2) [cytosol] + H+ [cytosol]

479. Eltrombopag M3 (Glucuronide Conjugate) diffusion extracellular to periplasm
   Eltrombopag M3 (Glucuronide Conjugate) [extracellular space] <=> Eltrombopag M3 (Glucuronide Conjugate) [periplasm]

480. Glucuronate transport in via proton symport Eltrombopag M3 (Glucuronide Conjugate), periplasmatic
   Eltrombopag M3 (Glucuronide Conjugate) [periplasm] + H+ [periplasm] => Eltrombopag M3 (Glucuronide Conjugate) [cytosol] + H+ [cytosol]

481. Eltrombopag M4 (Glucuronide Conjugate) diffusion extracellular to periplasm
   Eltrombopag M4 (Glucuronide Conjugate) [extracellular space] <=> Eltrombopag M4 (Glucuronide Conjugate) [periplasm]

482. Glucuronate transport in via proton symport Eltrombopag M4 (Glucuronide Conjugate), periplasmatic
   Eltrombopag M4 (Glucuronide Conjugate) [periplasm] + H+ [periplasm] => Eltrombopag M4 (Glucuronide Conjugate) [cytosol] + H+ [cytosol]

483. beta-glucuronidase reaction product export Eltrombopag, periplasmatic
   Eltrombopag [cytosol] => Eltrombopag [periplasm]

484. Eltrombopag diffusion extracellular to periplasm
   Eltrombopag [extracellular space] <=> Eltrombopag [periplasm]

485. 17beta-estradiol 3-glucosiduronic acid diffusion extracellular to periplasm
   17beta-estradiol 3-glucosiduronic acid [extracellular space] <=> 17beta-estradiol 3-glucosiduronic acid [periplasm]

486. Glucuronate transport in via proton symport estradiol-17-glucuronide, periplasmatic
   17beta-estradiol 3-glucosiduronic acid [periplasm] + H+ [periplasm] => 17beta-estradiol 3-glucosiduronic acid [cytosol] + H+ [cytosol]

487. beta-glucuronidase reaction product export estradiol, periplasmatic
   Estradiol c [cytosol] => Estradiol c [periplasm]

488. estradiol diffusion extracellular to periplasm
   Estradiol c [extracellular space] <=> Estradiol c [periplasm]

489. 16-Glucuronide-estriol diffusion extracellular to periplasm
   16-Glucuronide-estriol [extracellular space] <=> 16-Glucuronide-estriol [periplasm]

490. Glucuronate transport in via proton symport estriol-16-glucuronide, periplasmatic
   16-Glucuronide-estriol [periplasm] + H+ [periplasm] => 16-Glucuronide-estriol [cytosol] + H+ [cytosol]

491. beta-glucuronidase reaction product export estriol, periplasmatic
   Estriol c [cytosol] => Estriol c [periplasm]

492. estriol diffusion extracellular to periplasm
   Estriol c [extracellular space] <=> Estriol c [periplasm]

493. estrone 3-glucosiduronic acid diffusion extracellular to periplasm
   estrone 3-glucosiduronic acid [extracellular space] <=> estrone 3-glucosiduronic acid [periplasm]

494. Glucuronate transport in via proton symport Estrone-3-glucuronide, periplasmatic
   estrone 3-glucosiduronic acid [periplasm] + H+ [periplasm] => estrone 3-glucosiduronic acid [cytosol] + H+ [cytosol]

495. estrone diffusion extracellular to periplasm
   Estrone cytosol [extracellular space] <=> Estrone cytosol [periplasm]

496. beta-glucuronidase reaction product export estrone, periplasmatic
   Estrone cytosol [cytosol] => Estrone cytosol [periplasm]

497. etha[c] diffusion extracellular to periplasm
   Ethanolamine [extracellular space] <=> Ethanolamine [periplasm]

498. Ethanolamine transport in via proton symport, periplasmatic
   Ethanolamine [periplasm] + H+ [periplasm] => Ethanolamine [cytosol] + H+ [cytosol]

499. ethanesulfonate diffusion extracellular to periplasm
   ethanesulfonate [extracellular space] <=> ethanesulfonate [periplasm]

500. ethanesulfonate transport via ABC system, periplasmatic
   ATP [cytosol] + ethanesulfonate [periplasm] + H2O [cytosol] => ADP [cytosol] + ethanesulfonate [cytosol] + H+ [cytosol] + phosphate [cytosol]

501. ethanol diffusion extracellular to periplasm
   Ethanol [extracellular space] <=> Ethanol [periplasm]

502. ethanol reversible transport via proton symport, periplasmatic
   Ethanol [periplasm] + H+ [periplasm] <=> Ethanol [cytosol] + H+ [cytosol]

503. Ezetimibe Glucuronide diffusion extracellular to periplasm
   Ezetimibe Glucuronide [extracellular space] <=> Ezetimibe Glucuronide [periplasm]

504. Glucuronate transport in via proton symport Ezetimibe Glucuronide, periplasmatic
   Ezetimibe Glucuronide [periplasm] + H+ [periplasm] => Ezetimibe Glucuronide [cytosol] + H+ [cytosol]

505. beta-glucuronidase reaction product export Ezetimibe, periplasmatic
   Ezetimibe [cytosol] => Ezetimibe [periplasm]

506. Ezetimibe diffusion extracellular to periplasm
   Ezetimibe [extracellular space] <=> Ezetimibe [periplasm]

507. formaldehyde diffusion extracellular to periplasm
   formaldehyde [extracellular space] <=> formaldehyde [periplasm]

508. Free Diffusion, periplasmatic
   formaldehyde [periplasm] <=> formaldehyde [cytosol]

509. 5-Fluorocytosine diffusion extracellular to periplasm
   5-Fluorocytosine [extracellular space] <=> 5-Fluorocytosine [periplasm]

510. 5-fluorocytosine transport via Faciliated Diffusion, periplasmatic
   5-Fluorocytosine [periplasm] <=> 5-Fluorocytosine [cytosol]

511. Fe2+ diffusion extracellular to periplasm
   Fe2+ [extracellular space] <=> Fe2+ [periplasm]

512. iron (II) transport via ABC system, periplasmatic
   ATP [cytosol] + Fe2+ [periplasm] + H2O [cytosol] => ADP [cytosol] + Fe2+ [cytosol] + H+ [cytosol] + phosphate [cytosol]

513. Fe3+ diffusion extracellular to periplasm
   Fe3+ [extracellular space] <=> Fe3+ [periplasm]

514. iron (III) transport via ABC system, periplasmatic, EC 3.6.3.30
   ATP [cytosol] + Fe3+ [periplasm] + H2O [cytosol] => ADP [cytosol] + Fe3+ [cytosol] + H+ [cytosol] + phosphate [cytosol]

515. iron III transport, periplasmatic
   Fe3+ [periplasm] => Fe3+ [cytosol]

516. Ferrichrome diffusion extracellular to periplasm
   Ferrichrome [extracellular space] <=> Ferrichrome [periplasm]

517. Ferrichrome transport via ABC module, periplasmatic, EC 3.6.3.34
   ATP [cytosol] + Ferrichrome [periplasm] + H2O [cytosol] => ADP [cytosol] + Ferrichrome [cytosol] + H+ [cytosol] + phosphate [cytosol]

518. Folate secretion, periplasmatic
   Folate [cytosol] => Folate [periplasm]

519. Folate diffusion extracellular to periplasm
   Folate [extracellular space] <=> Folate [periplasm]

520. Formate diffusion extracellular to periplasm
   Formate [extracellular space] <=> Formate [periplasm]

521. formate transport in via proton symport, periplasmatic
   Formate [periplasm] + H+ [periplasm] <=> Formate [cytosol] + H+ [cytosol]

522. D-Fructuronate diffusion extracellular to periplasm
   D-Fructuronate [extracellular space] <=> D-Fructuronate [periplasm]

523. D-fructuronate transport via proton symport, reversible, periplasmatic
   D-Fructuronate [periplasm] + H+ [periplasm] <=> D-Fructuronate [cytosol] + H+ [cytosol]

524. D-Fructose diffusion extracellular to periplasm
   D-Fructose [extracellular space] <=> D-Fructose [periplasm]

525. D-fructose transport via PEP:Pyr PTS, periplasmatic
   D-Fructose [periplasm] + Phosphoenolpyruvate [cytosol] => D-Fructose 1-phosphate [cytosol] + Pyruvate [cytosol]

526. L-Fucose 1-phosphate diffusion extracellular to periplasm
   L-Fucose 1-phosphate [extracellular space] <=> L-Fucose 1-phosphate [periplasm]

527. Fucose 1-phosphate transport via phosphate antiport, periplasmatic
   L-Fucose 1-phosphate [periplasm] + 2 phosphate [cytosol] <=> L-Fucose 1-phosphate [cytosol] + 2 phosphate [periplasm]

528. Fumarate diffusion extracellular to periplasm
   Fumarate [extracellular space] <=> Fumarate [periplasm]

529. Fumarate transport via proton symport (2 H), periplasmatic
   Fumarate [periplasm] + 2 H+ [periplasm] => Fumarate [cytosol] + 2 H+ [cytosol]

530. Fumarate transport via diffusion, periplasmatic
   Fumarate [cytosol] <=> Fumarate [periplasm]

531. fumarate irreversible transport via symport, periplasmatic
   Fumarate [periplasm] + H+ [periplasm] => Fumarate [cytosol] + H+ [cytosol]

532. fluvstatin-glucuronide diffusion extracellular to periplasm
   fluvstatin-glucuronide [extracellular space] <=> fluvstatin-glucuronide [periplasm]

533. Glucuronate transport in via proton symport fluvstatin-glucuronide, periplasmatic
   fluvstatin-glucuronide [periplasm] + H+ [periplasm] => fluvstatin-glucuronide [cytosol] + H+ [cytosol]

534. des-isopropyl-dihydro-fluvastatin-tetranor-glucuronide diffusion extracellular to periplasm
   des-isopropyl-dihydro-fluvastatin-tetranor-glucuronide [extracellular space] <=> des-isopropyl-dihydro-fluvastatin-tetranor-glucuronide [periplasm]

535. Glucuronate transport in via proton symport des-isopropyl-dihydro-fluvastatin-tetranor-glucuronide, periplasmatic
   des-isopropyl-dihydro-fluvastatin-tetranor-glucuronide [periplasm] + H+ [periplasm] => des-isopropyl-dihydro-fluvastatin-tetranor-glucuronide [cytosol] + H+ [cytosol]

536. beta-glucuronidase reaction product export des-isopropyl-dihydro-fluvastatin-tetranor, periplasmatic
   des-isopropyl-dihydro-fluvastatin-tetranor [cytosol] => des-isopropyl-dihydro-fluvastatin-tetranor [periplasm]

537. des-isopropyl-dihydro-fluvastatin-tetranor diffusion extracellular to periplasm
   des-isopropyl-dihydro-fluvastatin-tetranor [extracellular space] <=> des-isopropyl-dihydro-fluvastatin-tetranor [periplasm]

538. beta-glucuronidase reaction product export fluvastatin, periplasmatic
   fluvastatin [cytosol] => fluvastatin [periplasm]

539. fluvastatin diffusion extracellular to periplasm
   fluvastatin [extracellular space] <=> fluvastatin [periplasm]

540. D-Glucose 6-phosphate diffusion extracellular to periplasm
   D-Glucose 6-phosphate [extracellular space] <=> D-Glucose 6-phosphate [periplasm]

541. Glucose-6-phosphate transport via phosphate antiport, periplasmatic
   D-Glucose 6-phosphate [periplasm] + 2 phosphate [cytosol] => D-Glucose 6-phosphate [cytosol] + 2 phosphate [periplasm]

542. D-Galactonate diffusion extracellular to periplasm
   D-Galactonate [extracellular space] <=> D-Galactonate [periplasm]

543. D-galactonate transport via proton symport, reversible, periplasmatic
   D-Galactonate [periplasm] + H+ [periplasm] <=> D-Galactonate [cytosol] + H+ [cytosol]

544. D-Galactarate diffusion extracellular to periplasm
   D-Galactarate [extracellular space] <=> D-Galactarate [periplasm]

545. galactarate transport in via proton symport, periplasmatic
   D-Galactarate [periplasm] + H+ [periplasm] <=> D-Galactarate [cytosol] + H+ [cytosol]

546. galactitol diffusion extracellular to periplasm
   galactitol [extracellular space] <=> galactitol [periplasm]

547. Galactitol transport via PEP:Pyr PTS, periplasmatic
   galactitol [periplasm] + Phosphoenolpyruvate [cytosol] => Galactitol 1-phosphate [cytosol] + Pyruvate [cytosol]

548. galacturonate transport in via proton symport, periplasmatic
   D-Galacturonate [cytosol] + H+ [cytosol] <=> D-Galacturonate [periplasm] + H+ [periplasm]

549. D-Galacturonate diffusion extracellular to periplasm
   D-Galacturonate [extracellular space] <=> D-Galacturonate [periplasm]

550. D-Galactose diffusion extracellular to periplasm
   D-Galactose [extracellular space] <=> D-Galactose [periplasm]

551. D-galactose transport via ABC system, periplasmatic, EC 3.6.3.17
   ATP [cytosol] + D-Galactose [periplasm] + H2O [cytosol] => ADP [cytosol] + D-Galactose [cytosol] + H+ [cytosol] + phosphate [cytosol]

552. Galactose Transport (Uniport), periplasmatic
   D-Galactose [periplasm] <=> D-Galactose [cytosol]

553. D-Galactose Transport via Proton Symport, periplasmatic
   D-Galactose [periplasm] + 2 H+ [periplasm] => D-Galactose [cytosol] + 2 H+ [cytosol]

554. D-Glucosamine diffusion extracellular to periplasm
   D-Glucosamine [extracellular space] <=> D-Glucosamine [periplasm]

555. D-glucosamine transport via PEP:Pyr PTS, periplasmatic
   D-Glucosamine [periplasm] + Phosphoenolpyruvate [cytosol] => D-Glucosamine 6-phosphate [cytosol] + Pyruvate [cytosol]

556. gamma-butyrobetaine transport, periplasmatic
   gamma-butyrobetaine [cytosol] => gamma-butyrobetaine [periplasm]

557. Glycocholate diffusion extracellular to periplasm
   glycocholate [extracellular space] <=> glycocholate [periplasm]

558. glucuronide-conjugate of 3-methoxy-acetaminophen diffusion extracellular to periplasm
   glucuronide-conjugate of 3-methoxy-acetaminophen [extracellular space] <=> glucuronide-conjugate of 3-methoxy-acetaminophen [periplasm]

559. Glucuronate transport in via proton symport glucuronide-conjugate of 3-methoxy-acetaminophen, periplasmatic
   glucuronide-conjugate of 3-methoxy-acetaminophen [periplasm] + H+ [periplasm] => glucuronide-conjugate of 3-methoxy-acetaminophen [cytosol] + H+ [cytosol]

560. D-gluconate diffusion extracellular to periplasm
   D-gluconate [extracellular space] <=> D-gluconate [periplasm]

561. D-gluconate transport via proton symport, reversible, periplasmatic
   D-gluconate [periplasm] + H+ [periplasm] <=> D-gluconate [cytosol] + H+ [cytosol]

562. D-glucarate(2-) diffusion extracellular to periplasm
   D-glucarate(2-) [extracellular space] <=> D-glucarate(2-) [periplasm]

563. glucarate transport in via proton symport, periplasmatic
   D-glucarate(2-) [periplasm] + H+ [periplasm] <=> D-glucarate(2-) [cytosol] + H+ [cytosol]

564. D-glucuronate diffusion extracellular to periplasm
   D-glucuronate [extracellular space] <=> D-glucuronate [periplasm]

565. glucuronate transport in via proton symport, periplasmatic
   D-glucuronate [periplasm] + H+ [periplasm] <=> D-glucuronate [cytosol] + H+ [cytosol]

566. D-glucose diffusion extracellular to periplasm
   D-glucose [extracellular space] <=> D-glucose [periplasm]

567. D-glucose transport via ABC system, periplasmatic, EC 3.6.3.17
   ATP [cytosol] + D-glucose [periplasm] + H2O [cytosol] => ADP [cytosol] + D-glucose [cytosol] + H+ [cytosol] + phosphate [cytosol]

568. D-glucose transport via PEP:Pyr PTS, periplasmatic
   D-glucose [periplasm] + Phosphoenolpyruvate [cytosol] => D-Glucose 6-phosphate [cytosol] + Pyruvate [cytosol]

569. D-glucose transport in via proton symport, periplasmatic
   D-glucose [periplasm] + H+ [periplasm] => D-glucose [cytosol] + H+ [cytosol]

570. L-glutamine diffusion extracellular to periplasm
   L-glutamine [extracellular space] <=> L-glutamine [periplasm]

571. L-glutamine transport via ABC system, periplasmatic, EC 3.6.3.21
   ATP [cytosol] + L-glutamine [periplasm] + H2O [cytosol] => ADP [cytosol] + L-glutamine [cytosol] + H+ [cytosol] + phosphate [cytosol]

572. L-glutamine reversible transport via proton symport, periplasmatic
   L-glutamine [periplasm] + H+ [periplasm] <=> L-glutamine [cytosol] + H+ [cytosol]

573. Galantamine Glucuronide diffusion extracellular to periplasm
   Galantamine Glucuronide [extracellular space] <=> Galantamine Glucuronide [periplasm]

574. Glucuronate transport in via proton symport Galantamine Glucuronide, periplasmatic
   Galantamine Glucuronide [periplasm] + H+ [periplasm] => Galantamine Glucuronide [cytosol] + H+ [cytosol]

575. beta-glucuronidase reaction product export Galantamine, periplasmatic
   Galantamine [cytosol] => Galantamine [periplasm]

576. Galantamine diffusion extracellular to periplasm
   Galantamine [extracellular space] <=> Galantamine [periplasm]

577. L-glutamate diffusion extracellular to periplasm
   L-glutamate [extracellular space] <=> L-glutamate [periplasm]

578. L-glutamate transport via ABC system, periplasmatic, EC 3.6.3.21
   ATP [cytosol] + L-glutamate [periplasm] + H2O [cytosol] => ADP [cytosol] + L-glutamate [cytosol] + H+ [cytosol] + phosphate [cytosol]

579. L-glutamate transport in via proton symport, periplasmatic
   L-glutamate [periplasm] + H+ [periplasm] => L-glutamate [cytosol] + H+ [cytosol]

580. Major Facilitator (Mfs) Tcdb:2.A.18.6.3, periplasmatic
   L-glutamate [periplasm] + Sodium [periplasm] => L-glutamate [cytosol] + Sodium [cytosol]

581. Glycyl-L-asparagine diffusion extracellular to periplasm
   Glycyl-L-asparagine [extracellular space] <=> Glycyl-L-asparagine [periplasm]

582. Glycyl-L-asparagine transport via ABC system, periplasmatic
   ATP [cytosol] + Glycyl-L-asparagine [periplasm] + H2O [cytosol] => ADP [cytosol] + Glycyl-L-asparagine [cytosol] + H+ [cytosol] + phosphate [cytosol]

583. Glycyl-L-aspartate diffusion extracellular to periplasm
   Glycyl-L-aspartate [extracellular space] <=> Glycyl-L-aspartate [periplasm]

584. Glycyl-L-aspartate transport via ABC system, periplasmatic
   ATP [cytosol] + Glycyl-L-aspartate [periplasm] + H2O [cytosol] => ADP [cytosol] + Glycyl-L-aspartate [cytosol] + H+ [cytosol] + phosphate [cytosol]

585. glycine betaine diffusion extracellular to periplasm
   glycine betaine [extracellular space] <=> glycine betaine [periplasm]

586. Glycine betaine transport via ABC system, periplasmatic
   ATP [cytosol] + glycine betaine [periplasm] + H2O [cytosol] => ADP [cytosol] + glycine betaine [cytosol] + H+ [cytosol] + phosphate [cytosol]

587. Glycine betaine transport via proton symport, reversible, periplasmatic
   glycine betaine [periplasm] + H+ [periplasm] <=> glycine betaine [cytosol] + H+ [cytosol]

588. Glycerol 3-phosphate diffusion extracellular to periplasm
   Glycerol 3-phosphate [extracellular space] <=> Glycerol 3-phosphate [periplasm]

589. sn-Glycerol 3-phosphate transport via ABC system, periplasmatic, EC 3.6.3.20
   ATP [cytosol] + Glycerol 3-phosphate [periplasm] + H2O [cytosol] => ADP [cytosol] + Glycerol 3-phosphate [cytosol] + H+ [cytosol] + phosphate [cytosol]

590. glycerol-3-phosphate transport in via proton symport irreversible, periplasmatic
   Glycerol 3-phosphate [periplasm] + H+ [periplasm] => Glycerol 3-phosphate [cytosol] + H+ [cytosol]

591. glycolate diffusion extracellular to periplasm
   glycolate [extracellular space] <=> glycolate [periplasm]

592. glycolate transport via proton symport, reversible, periplasmatic
   glycolate [periplasm] + H+ [periplasm] <=> glycolate [cytosol] + H+ [cytosol]

593. Gly-Cys diffusion extracellular to periplasm
   Gly-Cys [extracellular space] <=> Gly-Cys [periplasm]

594. Gly-Cys ABC transporter, periplasmatic
   ATP [cytosol] + Gly-Cys [periplasm] + H2O [cytosol] => ADP [cytosol] + Gly-Cys [cytosol] + H+ [cytosol] + phosphate [cytosol]

595. Glycerol diffusion extracellular to periplasm
   Glycerol [extracellular space] <=> Glycerol [periplasm]

596. Glycerol Transport via Channel, periplasmatic
   Glycerol [cytosol] <=> Glycerol [periplasm]

597. Glycyl-L-glutamine diffusion extracellular to periplasm
   Glycyl-L-glutamine [extracellular space] <=> Glycyl-L-glutamine [periplasm]

598. Glycyl-L-glutamine transport via ABC system, periplasmatic
   ATP [cytosol] + Glycyl-L-glutamine [periplasm] + H2O [cytosol] => ADP [cytosol] + Glycyl-L-glutamine [cytosol] + H+ [cytosol] + phosphate [cytosol]

599. Glycyl-L-glutamate diffusion extracellular to periplasm
   Glycyl-L-glutamate [extracellular space] <=> Glycyl-L-glutamate [periplasm]

600. Glycyl-L-glutamate transport via ABC system, periplasmatic
   ATP [cytosol] + Glycyl-L-glutamate [periplasm] + H2O [cytosol] => ADP [cytosol] + Glycyl-L-glutamate [cytosol] + H+ [cytosol] + phosphate [cytosol]

601. Glycylleucine diffusion extracellular to periplasm
   Glycylleucine [extracellular space] <=> Glycylleucine [periplasm]

602. Transport of Glycylleucine by the Apical Pept1 Amino Acid Transporters, periplasmatic
   Glycylleucine [periplasm] + H+ [periplasm] => Glycylleucine [cytosol] + H+ [cytosol]

603. Glycyl-L-methionine diffusion extracellular to periplasm
   Glycyl-L-methionine [extracellular space] <=> Glycyl-L-methionine [periplasm]

604. Glycyl-L-methionine transport via ABC system, periplasmatic
   ATP [cytosol] + Glycyl-L-methionine [periplasm] + H2O [cytosol] => ADP [cytosol] + Glycyl-L-methionine [cytosol] + H+ [cytosol] + phosphate [cytosol]

605. Glycylphenylalanine diffusion extracellular to periplasm
   Glycylphenylalanine [extracellular space] <=> Glycylphenylalanine [periplasm]

606. Glycyl-L-phenylalanine transport via ABC system, periplasmatic
   ATP [cytosol] + Glycylphenylalanine [periplasm] + H2O [cytosol] => ADP [cytosol] + Glycylphenylalanine [cytosol] + H+ [cytosol] + phosphate [cytosol]

607. Glycylproline diffusion extracellular to periplasm
   Glycylproline [extracellular space] <=> Glycylproline [periplasm]

608. Glycyl-L-proline transport via ABC system, periplasmatic
   ATP [cytosol] + Glycylproline [periplasm] + H2O [cytosol] => ADP [cytosol] + Glycylproline [cytosol] + H+ [cytosol] + phosphate [cytosol]

609. Glycyl-L-tyrosine diffusion extracellular to periplasm
   Glycyl-L-tyrosine [extracellular space] <=> Glycyl-L-tyrosine [periplasm]

610. Glycyl-L-tyrosine transport via ABC system, periplasmatic
   ATP [cytosol] + Glycyl-L-tyrosine [periplasm] + H2O [cytosol] => ADP [cytosol] + Glycyl-L-tyrosine [cytosol] + H+ [cytosol] + phosphate [cytosol]

611. Glycine diffusion extracellular to periplasm
   Glycine [extracellular space] <=> Glycine [periplasm]

612. Glycine Reversible Transport via Proton Symport, periplasmatic
   Glycine [periplasm] + H+ [periplasm] <=> Glycine [cytosol] + H+ [cytosol]

613. Gemfibrozil 1-O-Beta-Glucuronide diffusion extracellular to periplasm
   Gemfibrozil 1-O-Beta-Glucuronide [extracellular space] <=> Gemfibrozil 1-O-Beta-Glucuronide [periplasm]

614. Glucuronate transport in via proton symport Gemfibrozil 1-O-Beta-Glucuronide, periplasmatic
   Gemfibrozil 1-O-Beta-Glucuronide [periplasm] + H+ [periplasm] => Gemfibrozil 1-O-Beta-Glucuronide [cytosol] + H+ [cytosol]

615. M3 Glucuronide diffusion extracellular to periplasm
   M3 Glucuronide [extracellular space] <=> M3 Glucuronide [periplasm]

616. Glucuronate transport in via proton symport M3 Glucuronide, periplasmatic
   M3 Glucuronide [periplasm] + H+ [periplasm] => M3 Glucuronide [cytosol] + H+ [cytosol]

617. beta-glucuronidase reaction product export Gemfibrozil M3 (Benzoic Acid Metabolite), periplasmatic
   Gemfibrozil M3 (Benzoic Acid Metabolite) [cytosol] => Gemfibrozil M3 (Benzoic Acid Metabolite) [periplasm]

618. Gemfibrozil M3 (Benzoic Acid Metabolite) diffusion extracellular to periplasm
   Gemfibrozil M3 (Benzoic Acid Metabolite) [extracellular space] <=> Gemfibrozil M3 (Benzoic Acid Metabolite) [periplasm]

619. M2 Glucuronide diffusion extracellular to periplasm
   M2 Glucuronide [extracellular space] <=> M2 Glucuronide [periplasm]

620. Glucuronate transport in via proton symport M2 Glucuronide, periplasmatic
   M2 Glucuronide [periplasm] + H+ [periplasm] => M2 Glucuronide [cytosol] + H+ [cytosol]

621. beta-glucuronidase reaction product export Gemfibrozil M2 (Benzyl Alcohol Metabolite), periplasmatic
   Gemfibrozil M2 (Benzyl Alcohol Metabolite) [cytosol] => Gemfibrozil M2 (Benzyl Alcohol Metabolite) [periplasm]

622. Gemfibrozil M2 (Benzyl Alcohol Metabolite) diffusion extracellular to periplasm
   Gemfibrozil M2 (Benzyl Alcohol Metabolite) [extracellular space] <=> Gemfibrozil M2 (Benzyl Alcohol Metabolite) [periplasm]

623. M1 Glucuronide diffusion extracellular to periplasm
   M1 Glucuronide [extracellular space] <=> M1 Glucuronide [periplasm]

624. Glucuronate transport in via proton symport M1 Glucuronide, periplasmatic
   M1 Glucuronide [periplasm] + H+ [periplasm] => M1 Glucuronide [cytosol] + H+ [cytosol]

625. beta-glucuronidase reaction product export Gemfibrozil M1 (4-Ring Hydroxylated Metabolite), periplasmatic
   Gemfibrozil M1 (4-Ring Hydroxylated Metabolite) [cytosol] => Gemfibrozil M1 (4-Ring Hydroxylated Metabolite) [periplasm]

626. Gemfibrozil M1 (4-Ring Hydroxylated Metabolite) diffusion extracellular to periplasm
   Gemfibrozil M1 (4-Ring Hydroxylated Metabolite) [extracellular space] <=> Gemfibrozil M1 (4-Ring Hydroxylated Metabolite) [periplasm]

627. beta-glucuronidase reaction product export Gemfibrozil, periplasmatic
   Gemfibrozil [cytosol] => Gemfibrozil [periplasm]

628. Gemfibrozil diffusion extracellular to periplasm
   Gemfibrozil [extracellular space] <=> Gemfibrozil [periplasm]

629. Guanosine diffusion extracellular to periplasm
   Guanosine [extracellular space] <=> Guanosine [periplasm]

630. Guanosine Transport in via Proton Symport Reversible, periplasmatic
   Guanosine [periplasm] + H+ [periplasm] <=> Guanosine [cytosol] + H+ [cytosol]

631. glucuronide-thiomethyl-acetaminophen conjugate diffusion extracellular to periplasm
   glucuronide-thiomethyl-acetaminophen conjugate [extracellular space] <=> glucuronide-thiomethyl-acetaminophen conjugate [periplasm]

632. Glucuronate transport in via proton symport glucuronide-thiomethyl-acetaminophen conjugate, periplasmatic
   glucuronide-thiomethyl-acetaminophen conjugate [periplasm] + H+ [periplasm] => glucuronide-thiomethyl-acetaminophen conjugate [cytosol] + H+ [cytosol]

633. Water diffusion extracellular to periplasm
   H2O [extracellular space] <=> H2O [periplasm]

634. H2O Transport via Diffusion, periplasmatic
   H2O [periplasm] <=> H2O [cytosol]

635. hydrogen transport, periplasmatic
   Hydrogen [cytosol] <=> Hydrogen [periplasm]

636. Hydrogen diffusion extracellular to periplasm
   Hydrogen [extracellular space] <=> Hydrogen [periplasm]

637. Hexadecanoate (n-C16:0) diffusion extracellular to periplasm
   Hexadecanoate (n-C16:0) [extracellular space] <=> Hexadecanoate (n-C16:0) [periplasm]

638. Hexadecanoate transport via proton symport, periplasmatic
   H+ [periplasm] + Hexadecanoate (n-C16:0) [periplasm] => H+ [cytosol] + Hexadecanoate (n-C16:0) [cytosol]

639. hexanesulfonate diffusion extracellular to periplasm
   hexanesulfonate [extracellular space] <=> hexanesulfonate [periplasm]

640. hexanesulfonate transport via ABC system, periplasmatic
   ATP [cytosol] + H2O [cytosol] + hexanesulfonate [periplasm] => ADP [cytosol] + H+ [cytosol] + hexanesulfonate [cytosol] + phosphate [cytosol]

641. Mercury (Hg+2) ABC transporter, periplasmatic
   ATP [cytosol] + H2O [cytosol] + Hg2+ [cytosol] => ADP [cytosol] + H+ [cytosol] + Hg2+ [periplasm] + phosphate [cytosol]

642. Hg2+ diffusion extracellular to periplasm
   Hg2+ [extracellular space] <=> Hg2+ [periplasm]

643. L-histidine diffusion extracellular to periplasm
   L-histidine [extracellular space] <=> L-histidine [periplasm]

644. Transport of L-Histidine by Y+ Transporter, periplasmatic
   L-histidine [cytosol] <=> L-histidine [periplasm]

645. L-histidine transport via ABC system, periplasmatic, EC 3.6.3.21
   ATP [cytosol] + H2O [cytosol] + L-histidine [periplasm] => ADP [cytosol] + H+ [cytosol] + L-histidine [cytosol] + phosphate [cytosol]

646. L histidine transport in via proton symport, periplasmatic
   H+ [periplasm] + L-histidine [periplasm] => H+ [cytosol] + L-histidine [cytosol]

647. Hesperetin 3,7-Diglucuronide diffusion extracellular to periplasm
   Hesperetin 3,7-Diglucuronide [extracellular space] <=> Hesperetin 3,7-Diglucuronide [periplasm]

648. Glucuronate transport in via proton symport Hesperetin 3 7-Diglucuronide, periplasmatic
   H+ [periplasm] + Hesperetin 3,7-Diglucuronide [periplasm] => H+ [cytosol] + Hesperetin 3,7-Diglucuronide [cytosol]

649. Hesperetin 3-O-Glucuronide 7-Sulfate diffusion extracellular to periplasm
   Hesperetin 3-O-Glucuronide 7-Sulfate [extracellular space] <=> Hesperetin 3-O-Glucuronide 7-Sulfate [periplasm]

650. Glucuronate transport in via proton symport Hesperetin 3-O-Glucuronide 7-Sulfate, periplasmatic
   H+ [periplasm] + Hesperetin 3-O-Glucuronide 7-Sulfate [periplasm] => H+ [cytosol] + Hesperetin 3-O-Glucuronide 7-Sulfate [cytosol]

651. Hesperetin 3-O-Glucuronide (Aglycone Of Hesperidin) diffusion extracellular to periplasm
   Hesperetin 3-O-Glucuronide (Aglycone Of Hesperidin) [extracellular space] <=> Hesperetin 3-O-Glucuronide (Aglycone Of Hesperidin) [periplasm]

652. Glucuronate transport in via proton symport Hesperetin 3-O-Glucuronide (Aglycone Of Hesperidin), periplasmatic
   H+ [periplasm] + Hesperetin 3-O-Glucuronide (Aglycone Of Hesperidin) [periplasm] => H+ [cytosol] + Hesperetin 3-O-Glucuronide (Aglycone Of Hesperidin) [cytosol]

653. beta-glucuronidase reaction product export Hesperetin 3-O-Glucuronide (Aglycone Of Hesperidin), periplasmatic
   Hesperetin 3-O-Glucuronide (Aglycone Of Hesperidin) [cytosol] => Hesperetin 3-O-Glucuronide (Aglycone Of Hesperidin) [periplasm]

654. beta-glucuronidase reaction product export Hesperetin 3-O-Sulfate, periplasmatic
   Hesperetin 3-O-Sulfate [cytosol] => Hesperetin 3-O-Sulfate [periplasm]

655. Hesperetin 3-O-Sulfate diffusion extracellular to periplasm
   Hesperetin 3-O-Sulfate [extracellular space] <=> Hesperetin 3-O-Sulfate [periplasm]

656. Hesperetin 7-O-Glucuronide 3-Sulfate diffusion extracellular to periplasm
   Hesperetin 7-O-Glucuronide 3-Sulfate [extracellular space] <=> Hesperetin 7-O-Glucuronide 3-Sulfate [periplasm]

657. Glucuronate transport in via proton symport Hesperetin 7-O-Glucuronide 3-Sulfate, periplasmatic
   H+ [periplasm] + Hesperetin 7-O-Glucuronide 3-Sulfate [periplasm] => H+ [cytosol] + Hesperetin 7-O-Glucuronide 3-Sulfate [cytosol]

658. Hesperetin 7-O-Glucuronide (Aglycone Of Hesperidin) diffusion extracellular to periplasm
   Hesperetin 7-O-Glucuronide (Aglycone Of Hesperidin) [extracellular space] <=> Hesperetin 7-O-Glucuronide (Aglycone Of Hesperidin) [periplasm]

659. Glucuronate transport in via proton symport Hesperetin 7-O-Glucuronide (Aglycone Of Hesperidin), periplasmatic
   H+ [periplasm] + Hesperetin 7-O-Glucuronide (Aglycone Of Hesperidin) [periplasm] => H+ [cytosol] + Hesperetin 7-O-Glucuronide (Aglycone Of Hesperidin) [cytosol]

660. beta-glucuronidase reaction product export Hesperetin 7-O-Glucuronide (Aglycone Of Hesperidin), periplasmatic
   Hesperetin 7-O-Glucuronide (Aglycone Of Hesperidin) [cytosol] => Hesperetin 7-O-Glucuronide (Aglycone Of Hesperidin) [periplasm]

661. beta-glucuronidase reaction product export Hesperetin 7-O-Sulfate, periplasmatic
   Hesperetin 7-O-Sulfate [cytosol] => Hesperetin 7-O-Sulfate [periplasm]

662. Hesperetin 7-O-Sulfate diffusion extracellular to periplasm
   Hesperetin 7-O-Sulfate [extracellular space] <=> Hesperetin 7-O-Sulfate [periplasm]

663. beta-glucuronidase reaction product export Hesperetin, periplasmatic
   Hesperetin [cytosol] => Hesperetin [periplasm]

664. Hesperetin diffusion extracellular to periplasm
   Hesperetin [extracellular space] <=> Hesperetin [periplasm]

665. Hypoxanthine diffusion extracellular to periplasm
   Hypoxanthine [extracellular space] <=> Hypoxanthine [periplasm]

666. Hypoxanthine transport irreversible, periplasmatic
   Hypoxanthine [periplasm] => Hypoxanthine [cytosol]

667. proton diffusion extracellular to periplasm
   H+ [extracellular space] <=> H+ [periplasm]

668. ibuprofen acyl glucuronide diffusion extracellular to periplasm
   ibuprofen acyl glucuronide [extracellular space] <=> ibuprofen acyl glucuronide [periplasm]

669. Glucuronate transport in via proton symport ibuprofen acyl glucuronide, periplasmatic
   H+ [periplasm] + ibuprofen acyl glucuronide [periplasm] => H+ [cytosol] + ibuprofen acyl glucuronide [cytosol]

670. beta-glucuronidase reaction product export ibuprofen-S, periplasmatic
   ibuprofen-S [cytosol] => ibuprofen-S [periplasm]

671. ibuprofen-S diffusion extracellular to periplasm
   ibuprofen-S [extracellular space] <=> ibuprofen-S [periplasm]

672. L-Idonate diffusion extracellular to periplasm
   L-Idonate [extracellular space] <=> L-Idonate [periplasm]

673. L-idonate transport via proton symport, reversible, periplasmatic, EC 3.6.3
   H+ [periplasm] + L-Idonate [periplasm] <=> H+ [cytosol] + L-Idonate [cytosol]

674. L-isoleucine diffusion extracellular to periplasm
   L-isoleucine [extracellular space] <=> L-isoleucine [periplasm]

675. L-isoleucine transport via ABC system, periplasmatic
   ATP [cytosol] + H2O [cytosol] + L-isoleucine [periplasm] => ADP [cytosol] + H+ [cytosol] + L-isoleucine [cytosol] + phosphate [cytosol]

676. L-isoleucine reversible transport via proton symport, periplasmatic
   H+ [periplasm] + L-isoleucine [periplasm] <=> H+ [cytosol] + L-isoleucine [cytosol]

677. Indomethacin Glucuronide diffusion extracellular to periplasm
   Indomethacin Glucuronide [extracellular space] <=> Indomethacin Glucuronide [periplasm]

678. Glucuronate transport in via proton symport Indomethacin Glucuronide, periplasmatic
   H+ [periplasm] + Indomethacin Glucuronide [periplasm] => H+ [cytosol] + Indomethacin Glucuronide [cytosol]

679. beta-glucuronidase reaction product export Indomethacin, periplasmatic
   Indomethacin [cytosol] => Indomethacin [periplasm]

680. Indomethacin diffusion extracellular to periplasm
   Indomethacin [extracellular space] <=> Indomethacin [periplasm]

681. indole-3-acetate diffusion extracellular to periplasm
   indole-3-acetate [extracellular space] <=> indole-3-acetate [periplasm]

682. Indole-3-acetate transport in via proton symport reversible, periplasmatic
   H+ [periplasm] + indole-3-acetate [periplasm] <=> H+ [cytosol] + indole-3-acetate [cytosol]

683. Indole diffusion extracellular to periplasm
   Indole [extracellular space] <=> Indole [periplasm]

684. Indole transport via proton symport, reversible, periplasmatic
   H+ [periplasm] + Indole [periplasm] <=> H+ [cytosol] + Indole [cytosol]

685. Inosine diffusion extracellular to periplasm
   Inosine [extracellular space] <=> Inosine [periplasm]

686. Inosine Transport in via Proton Symport, Reversible, periplasmatic
   H+ [periplasm] + Inosine [periplasm] <=> H+ [cytosol] + Inosine [cytosol]

687. Indanyl Glucuronide M1 diffusion extracellular to periplasm
   Indanyl Glucuronide M1 [extracellular space] <=> Indanyl Glucuronide M1 [periplasm]

688. Glucuronate transport in via proton symport Indanyl Glucuronide M1, periplasmatic
   H+ [periplasm] + Indanyl Glucuronide M1 [periplasm] => H+ [cytosol] + Indanyl Glucuronide M1 [cytosol]

689. beta-glucuronidase reaction product export Indinavir, periplasmatic
   Indinavir [cytosol] => Indinavir [periplasm]

690. Indinavir diffusion extracellular to periplasm
   Indinavir [extracellular space] <=> Indinavir [periplasm]

691. Isethionic acid diffusion extracellular to periplasm
   Isethionic acid [extracellular space] <=> Isethionic acid [periplasm]

692. isethionate transport via ABC system, periplasmatic
   ATP [cytosol] + H2O [cytosol] + Isethionic acid [periplasm] => ADP [cytosol] + H+ [cytosol] + Isethionic acid [cytosol] + phosphate [cytosol]

693. Isoniazid diffusion extracellular to periplasm
   Isoniazid [extracellular space] <=> Isoniazid [periplasm]

694. Isoniazid permease, periplasmatic
   Isoniazid [periplasm] <=> Isoniazid [cytosol]

695. Isosorbide 5-Mononitrate 2-Beta-D-Glucuronide diffusion extracellular to periplasm
   Isosorbide 5-Mononitrate 2-Beta-D-Glucuronide [extracellular space] <=> Isosorbide 5-Mononitrate 2-Beta-D-Glucuronide [periplasm]

Subsystem: Transport, periplasmatic